oleandomycin activation/inactivation in an organism or community that the file does not name
Subsystem of A_muciniphila_BAA835 (cumbof/muODE), a genome-scale metabolic model of an organism or community that the file does not name. It holds 3 reactions and 3 genes.

1. ATP phosphohydrolase (protein-secreting), EC 7.1.2.2
   H2O + ATP => Phosphate + H+ + ADP  (cytosol)
   Genes: NC_010655_1_511

2. xenobiotic-transporting ATPase, EC 7.6.2.2
   H2O [cytosol] + ATP [cytosol] + Puromycin [cytosol] => Phosphate [cytosol] + H+ [cytosol] + ADP [cytosol] + Puromycin [extracellular space]
   Genes: NC_010655_1_157 or NC_010655_1_158

3. Clavulanate-exporting ATPase, EC 7.6.2.2
   H2O [cytosol] + ATP [cytosol] + Clavulanate [cytosol] => Phosphate [cytosol] + H+ [cytosol] + ADP [cytosol] + Clavulanate [extracellular space]
   Genes: NC_010655_1_157 or NC_010655_1_158